D-Glutamine and D-glutamate metabolism in Ligilactobacillus agilis
Subsystem of Lactobacillus agilis strain UMNLA7 (Tjmoutinho/Lactobacillus), a genome-scale metabolic model of Ligilactobacillus agilis. It holds 3 reactions and 3 genes.
The model file names no subsystems; reactions are grouped by the subsystem or pathway that their identifiers have in BiGG, VMH, KEGG or MetaCyc, so a group may be only a fragment of its pathway.

reaction | equation | compartment | EC | gene rule | PMID
rxn00193_c: glutamate racemase | L-Glutamate <=> D-Glutamate | cytosol | 5.1.1.3 | 1601_._6_._peg_._1501 or 1601_._6_._peg_._615 | -
rxn02008_c: UDP-N-acetylmuramoyl-L-alanine:D-glutamate ligase(ADP-forming) | ATP + D-Glutamate + UDP-N-acetylmuramoyl-L-alanine => ADP + Phosphate + H+ + UDP-N-acetylmuramoyl-L-alanyl-D-glutamate | cytosol | 6.3.2.9 | 1601_._6_._peg_._625 | -
rxn02286_c: UDP-N-acetylmuramate:L-alanine ligase (ADP-forming) | ATP + L-Alanine + UDP-MurNAc => ADP + Phosphate + H+ + UDP-N-acetylmuramoyl-L-alanine | cytosol | 6.3.2.8 | - | -